# Folate biosynthesis - Aggregatibacter actinomycetemcomitans 624
KEGG pathway aact00790
Organism: Aggregatibacter actinomycetemcomitans 624 (Prokaryotes > Bacteria > other Gammaproteobacteria > Aggregatibacter)
The steps and any description are KEGG's general ones. This genome's genes are matched to them by orthology.
Class: Metabolism > Metabolism of cofactors and vitamins

## Tetrahydrofolate biosynthesis, GTP => THF (module M00126, complete in this genome)
1) GTP => Formamidopyrimidine nucleoside triphosphate. GTP + H2O <=> Formamidopyrimidine nucleoside triphosphate (R00428, EC 3.5.4.16). Catalysed by GTP cyclohydrolase IA: folE (ACT75_10265).
2) Formamidopyrimidine nucleoside triphosphate => 2,5-Diaminopyrimidine nucleoside triphosphate. Formamidopyrimidine nucleoside triphosphate + H2O <=> 2,5-Diaminopyrimidine nucleoside triphosphate + Formate (R05046, EC 3.5.4.16). Catalysed by GTP cyclohydrolase IA: folE.
3) 2,5-Diaminopyrimidine nucleoside triphosphate <=> 2,5-Diamino-6-(5'-triphosphoryl-3',4'-trihydroxy-2'-oxopentyl)-amino-4-oxopyrimidine (R05048, EC 3.5.4.16). Catalysed by GTP cyclohydrolase IA: folE.
4) 2,5-Diamino-6-(5'-triphosphoryl-3',4'-trihydroxy-2'-oxopentyl)-amino-4-oxopyrimidine => 7,8-Dihydroneopterin 3'-triphosphate. 7,8-Dihydroneopterin 3'-triphosphate + H2O <=> 2,5-Diamino-6-(5'-triphosphoryl-3',4'-trihydroxy-2'-oxopentyl)-amino-4-oxopyrimidine (R04639, EC 3.5.4.16). Catalysed by GTP cyclohydrolase IA: folE.
5) 7,8-Dihydroneopterin 3'-triphosphate => Dihydroneopterin phosphate. 7,8-Dihydroneopterin 3'-triphosphate + H2O <=> Dihydroneopterin phosphate + Diphosphate (R04638, EC 3.6.1.67). Catalysed by dihydroneopterin triphosphate diphosphatase: ACT75_09445.
6) Dihydroneopterin phosphate => 7,8-Dihydroneopterin. Reaction R04621. No gene is listed for this step.
7) 7,8-Dihydroneopterin => 6-(Hydroxymethyl)-7,8-dihydropterin. 7,8-Dihydroneopterin <=> Glycolaldehyde + 6-(Hydroxymethyl)-7,8-dihydropterin (R03504, EC 4.1.2.25). Catalysed by 7,8-dihydroneopterin aldolase/epimerase/oxygenase: ACT75_03315.
8) 6-(Hydroxymethyl)-7,8-dihydropterin => 6-Hydroxymethyl-7,8-dihydropterin diphosphate. ATP + 6-(Hydroxymethyl)-7,8-dihydropterin <=> AMP + 6-Hydroxymethyl-7,8-dihydropterin diphosphate (R03503, EC 2.7.6.3). Catalysed by 2-amino-4-hydroxy-6-hydroxymethyldihydropteridine diphosphokinase: ACT75_01270.
9) From the product of step 7: 6-(Hydroxymethyl)-7,8-dihydropterin => Dihydropteroate. 6-(Hydroxymethyl)-7,8-dihydropterin + 4-Aminobenzoate <=> Dihydropteroate + H2O (R03066, EC 2.5.1.15). Catalysed by dihydropteroate synthase: folP (ACT75_10390).
10) From the product of step 8: 6-Hydroxymethyl-7,8-dihydropterin diphosphate => Dihydropteroate. 6-Hydroxymethyl-7,8-dihydropterin diphosphate + 4-Aminobenzoate <=> Diphosphate + Dihydropteroate (R03067, EC 2.5.1.15). Catalysed by dihydropteroate synthase: folP.
11) Dihydropteroate => Dihydrofolate. ATP + Dihydropteroate + L-Glutamate <=> ADP + Orthophosphate + Dihydrofolate (R02237, EC 6.3.2.12, 6.3.2.17). Catalysed by dihydrofolate synthase / folylpolyglutamate synthase: ACT75_10830.
12) Dihydrofolate <=> Tetrahydrofolate. Tetrahydrofolate + NAD+ <=> Dihydrofolate + NADH + H+ (R00936, EC 1.5.1.3). Catalysed by dihydrofolate reductase: ACT75_05770. Alternatively: Tetrahydrofolate + NADP+ <=> Dihydrofolate + NADPH + H+ (R00939, EC 1.5.1.3). Catalysed by dihydrofolate reductase: ACT75_05770.

## PreQ1 biosynthesis, GTP => 7-Aminomethyl-7-deazaguanine (module M00988, complete in this genome)
1) GTP => Formamidopyrimidine nucleoside triphosphate. Reaction R00428 (folE), as in step 1 of module M00126.
2) Formamidopyrimidine nucleoside triphosphate => 2,5-Diaminopyrimidine nucleoside triphosphate. Reaction R05046 (folE), as in step 2 of module M00126.
3) 2,5-Diaminopyrimidine nucleoside triphosphate => 2,5-Diamino-6-(5'-triphosphoryl-3',4'-trihydroxy-2'-oxopentyl)-amino-4-oxopyrimidine. Reaction R05048 (folE), as in step 3 of module M00126.
4) 2,5-Diamino-6-(5'-triphosphoryl-3',4'-trihydroxy-2'-oxopentyl)-amino-4-oxopyrimidine => 7,8-Dihydroneopterin 3'-triphosphate. Reaction R04639 (folE), as in step 4 of module M00126.
5) 7,8-Dihydroneopterin 3'-triphosphate => 6-Carboxy-5,6,7,8-tetrahydropterin. 7,8-Dihydroneopterin 3'-triphosphate + H2O <=> 6-Carboxy-5,6,7,8-tetrahydropterin + Acetaldehyde + Triphosphate (R09959, EC 4.1.2.50). Catalysed by 6-pyruvoyltetrahydropterin/6-carboxytetrahydropterin synthase: ACT75_02275.
6) 6-Carboxy-5,6,7,8-tetrahydropterin => 7-Carboxy-7-carbaguanine. 6-Carboxy-5,6,7,8-tetrahydropterin <=> 7-Carboxy-7-carbaguanine + Ammonia (R10002, EC 4.3.99.3). Catalysed by 7-carboxy-7-deazaguanine synthase: ACT75_02280.
7) 7-Carboxy-7-carbaguanine => 7-Cyano-7-carbaguanine. 2 ATP + Ammonia + 7-Carboxy-7-carbaguanine <=> 2 AMP + 2 Diphosphate + 7-Cyano-7-carbaguanine (R09978, EC 6.3.4.20). Catalysed by 7-cyano-7-deazaguanine synthase: ACT75_08005.
8) 7-Cyano-7-carbaguanine => 7-Aminomethyl-7-carbaguanine. 7-Aminomethyl-7-carbaguanine + 2 NADP+ <=> 7-Cyano-7-carbaguanine + 2 NADPH + 2 H+ (R07605, EC 1.7.1.13). Catalysed by 7-cyano-7-deazaguanine reductase: queF (ACT75_00465).

## Molybdenum cofactor biosynthesis, GTP => molybdenum cofactor (module M00880, complete in this genome)
1) GTP => (8S)-3',8-Cyclo-7,8-dihydroguanosine 5'-triphosphate. GTP + S-Adenosyl-L-methionine + Reduced acceptor <=> (8S)-3',8-Cyclo-7,8-dihydroguanosine 5'-triphosphate + 5'-Deoxyadenosine + L-Methionine + Acceptor (R09394, EC 4.1.99.22). Catalysed by GTP 3',8-cyclase: moaA (ACT75_11280).
2) (8S)-3',8-Cyclo-7,8-dihydroguanosine 5'-triphosphate => Precursor Z. (8S)-3',8-Cyclo-7,8-dihydroguanosine 5'-triphosphate + H2O <=> Precursor Z + Diphosphate (R11372, EC 4.6.1.17). Catalysed by cyclic pyranopterin monophosphate synthase: moaC (ACT75_11285).
3) Precursor Z => Molybdopterin. Precursor Z + 2 Thiocarboxy-[sulfur-carrier protein] <=> Molybdopterin + 2 Sulfur-carrier protein (R09395, EC 2.8.1.12). Catalysed by molybdopterin synthase catalytic subunit: moaE (ACT75_11295).
4) Molybdopterin => Adenylated molybdopterin. ATP + Molybdopterin <=> Diphosphate + Adenylated molybdopterin (R09726, EC 2.7.7.75). Catalysed by molybdopterin adenylyltransferase: mogA (ACT75_04645).
5) Adenylated molybdopterin => Molybdoenzyme molybdenum cofactor. Adenylated molybdopterin + Molybdate <=> Molybdoenzyme molybdenum cofactor + AMP + H2O (R09735, EC 2.10.1.1). Catalysed by molybdopterin molybdotransferase: ACT75_10260.

## Further reactions
- GTP => 2,5-Diamino-6-(5-phospho-D-ribosylamino)pyrimidin-4(3H)-one. GTP + 4 H2O <=> Formate + 2,5-Diamino-6-(5-phospho-D-ribosylamino)pyrimidin-4(3H)-one + 2 Orthophosphate (R00425, EC 3.5.4.25). Catalysed by GTP cyclohydrolase II: ACT75_10190.
- 7,8-Dihydroneopterin 3'-triphosphate => 6-Pyruvoyltetrahydropterin. 7,8-Dihydroneopterin 3'-triphosphate <=> 6-Pyruvoyltetrahydropterin + Triphosphate (R04286, EC 4.2.3.12). Catalysed by 6-pyruvoyltetrahydropterin/6-carboxytetrahydropterin synthase: ACT75_02275.
- 7,8-Dihydroneopterin => 7,8-Dihydroxanthopterin. 7,8-Dihydroneopterin + Oxygen <=> 7,8-Dihydroxanthopterin + Formate + Glycolaldehyde (R11037, EC 1.13.11.81). Catalysed by 7,8-dihydroneopterin aldolase/epimerase/oxygenase: ACT75_03315.
- 7,8-Dihydroneopterin <=> 7,8-Dihydromonapterin (R11073, EC 5.1.99.8). Catalysed by 7,8-dihydroneopterin aldolase/epimerase/oxygenase: ACT75_03315.
- Dihydrofolate <=> Folate. Dihydrofolate + NAD+ <=> Folate + NADH + H+ (R02235, EC 1.5.1.3). Catalysed by dihydrofolate reductase: ACT75_05770.
- Folate => Tetrahydrofolate. Tetrahydrofolate + 2 NAD+ <=> Folate + 2 NADH + 2 H+ (R00937, EC 1.5.1.3). Catalysed by dihydrofolate reductase: ACT75_05770.
- Tetrahydrofolate <=> THF-L-glutamate. ATP + Tetrahydrofolate + L-Glutamate <=> ADP + Orthophosphate + THF-L-glutamate (R00942, EC 6.3.2.17). Catalysed by dihydrofolate synthase / folylpolyglutamate synthase: ACT75_10830.
- Folate => Tetrahydrofolate. Tetrahydrofolate + 2 NADP+ <=> Folate + 2 NADPH + 2 H+ (R00940, EC 1.5.1.3). Catalysed by dihydrofolate reductase: ACT75_05770.
- Dihydrofolate <=> Folate. Dihydrofolate + NADP+ <=> Folate + NADPH + H+ (R02236, EC 1.5.1.3). Catalysed by dihydrofolate reductase: ACT75_05770.
- 7,8-Dihydrobiopterin => Tetrahydrobiopterin. Tetrahydrobiopterin + NADP+ <=> 7,8-Dihydrobiopterin + NADPH + H+ (R11765, EC 1.5.1.3). Catalysed by dihydrofolate reductase: ACT75_05770.
- Molybdoenzyme molybdenum cofactor => Guanylyl molybdenum cofactor. Molybdoenzyme molybdenum cofactor + GTP <=> Guanylyl molybdenum cofactor + Diphosphate (R11581, EC 2.7.7.77). Catalysed by molybdenum cofactor guanylyltransferase: ACT75_08335.
- Chorismate => 4-Amino-4-deoxychorismate. Chorismate + L-Glutamine <=> 4-Amino-4-deoxychorismate + L-Glutamate (R01716, EC 2.6.1.85). Catalysed by para-aminobenzoate synthetase component II: ACT75_10730; para-aminobenzoate synthetase component I: ACT75_10725.
- 4-Amino-4-deoxychorismate => 4-Aminobenzoate. 4-Amino-4-deoxychorismate <=> 4-Aminobenzoate + Pyruvate (R05553, EC 4.1.3.38). Catalysed by 4-amino-4-deoxychorismate lyase: ACT75_10720.
- THF-polyglutamate <=> THF-polyglutamate. ATP + THF-polyglutamate(n) + L-Glutamate <=> ADP + Orthophosphate + THF-polyglutamate(n+1) (R04241, EC 6.3.2.17). Catalysed by dihydrofolate synthase / folylpolyglutamate synthase: ACT75_10830.

## Compounds on the reference map, across all species
GTP; Tetrahydrofolate; 5-Phospho-alpha-D-ribose 1-diphosphate; 4-Hydroxybenzoate; Chorismate; Glycolaldehyde; Dihydrobiopterin; Tetrahydrobiopterin; Dihydrofolate; Folate; 4-Aminobenzoate; Sepiapterin; Dihydropteroate; 5,6,7,8-Tetrahydromethanopterin; 6-(Hydroxymethyl)-7,8-dihydropterin; 2,5-Diamino-6-(5-phospho-D-ribosylamino)pyrimidin-4(3H)-one; Pyrimidodiazepine; 7,8-Dihydrobiopterin; THF-polyglutamate; 6-Pyruvoyltetrahydropterin; 6-Lactoyl-5,6,7,8-tetrahydropterin; 6-Hydroxymethyl-7,8-dihydropterin diphosphate; 7,8-Dihydroneopterin; 7,8-Dihydroneopterin 3'-triphosphate; Formamidopyrimidine nucleoside triphosphate; 2,5-Diaminopyrimidine nucleoside triphosphate; Molybdopterin; Dihydroneopterin phosphate; Neopterin; 7,8-Dihydromethanopterin; 2,5-Diamino-6-(5'-triphosphoryl-3',4'-trihydroxy-2'-oxopentyl)-amino-4-oxopyrimidine; Biopterin; THF-L-glutamate; 4-Amino-4-deoxychorismate; 4a-Hydroxytetrahydrobiopterin; 7-Cyano-7-carbaguanine; 7-Aminomethyl-7-carbaguanine; Molybdoenzyme molybdenum cofactor; Precursor Z; Tetrahydrosarcinapterin; Adenylated molybdopterin; Guanylyl molybdenum cofactor; 6-Carboxy-5,6,7,8-tetrahydropterin; 7-Carboxy-7-carbaguanine; L-threo-Tetrahydrobiopterin; 4-(beta-D-Ribofuranosyl)aniline 5'-phosphate; N-[(7,8-Dihydropterin-6-yl)methyl]-4-(beta-D-ribofuranosyl)aniline 5'-phosphate; 7,8-Dihydroneopterin 2'-phosphate; 7,8-Dihydroneopterin 2',3'-cyclic phosphate; 5,6,7,8-Tetrahydromonapterin; 7,8-Dihydromonapterin; 7,8-Dihydroxanthopterin; 7,8-Dihydromonapterin 3'-triphosphate; 4-(beta-D-Ribofuranosyl)phenol 5'-phosphate; (8S)-3',8-Cyclo-7,8-dihydroguanosine 5'-triphosphate; Cytidylyl molybdenum cofactor; Thio-molybdenum cofactor; 6-(1'-Hydroxy-2'-oxopropyl)-tetrahydropterin

## Modules complete in this genome
- Tetrahydrofolate biosynthesis, GTP => THF (M00126)
- Molybdenum cofactor biosynthesis, GTP => molybdenum cofactor (M00880)
- PreQ1 biosynthesis, GTP => 7-Aminomethyl-7-deazaguanine (M00988)

## Related pathways
- Purine metabolism; Benzoate degradation; Phenylalanine, tyrosine and tryptophan biosynthesis; One carbon pool by folate; Methane metabolism
